One subsystem of AGORA2 Bacillus megaterium QM B1551, a genome-scale metabolic model of Bacillus megaterium QM B1551, version 2.01: 14 reactions and 29 genes.

- Acetoacetyl-CoA + Acetate ⇌ Acetoacetate + Acetyl-CoA in the cytosol. Acetyl-CoA:acetoacetyl-CoA transferase, reversible (EC 2.8.3.8), encoded by BMQ_RS19460 and BMQ_RS19465.
- (R)-3-hydroxybutyrate + NAD+ ⇌ Acetoacetate + H+ + NADH in the cytosol. (R)-3-Hydroxybutanoate:NAD+ oxidoreductase (EC 1.1.1.30), encoded by BMQ_RS08840 or BMQ_RS10770 or BMQ_RS11410 or BMQ_RS08850.
- (R)-Acetoin + CoA + NAD+ ⇌ Acetaldehyde + Acetyl-CoA + H+ + NADH in the cytosol. acetoin dehydrogenase complex (EC 2.3.1.190), encoded by BMQ_RS09190 and BMQ_RS09185 and BMQ_RS09175 and BMQ_RS09180.
- Acetate + Butanoyl-CoA ⇌ Acetyl-CoA + Butyrate in the cytosol. Acetyl-CoA:butyrate-CoA transferase, reversible (EC 2.8.3.8), encoded by BMQ_RS19460 and BMQ_RS19465.
- ATP + Butyrate ⇌ ADP + Butanoyl phosphate in the cytosol. Butyrate kinase, reversible (EC 2.7.2.7), encoded by BMQ_RS21430.
- Butanoyl-CoA + phosphate ⇌ Butanoyl phosphate + CoA in the cytosol. Phosphate butyryltransferase (EC 2.3.1.19), encoded by BMQ_RS21440.
- (S)-2-Acetolactate + H+ → (R)-Acetoin + CO2 in the cytosol. acetolactate decarboxylase (EC 4.1.1.5), encoded by BMQ_RS03905.
- R R 2 3 Butanediol + NAD+ ⇌ (R)-Acetoin + H+ + NADH in the cytosol. R R butanediol dehydrogenase (EC 1.1.1.4), encoded by BMQ_RS09200.
- crotonoyl-CoA(4-) + H+ + NADH ⇌ Butanoyl-CoA + NAD+ in the cytosol. acyl-CoA dehydrogenase (butanoyl-CoA) (EC 1.3.8.1), encoded by BMQ_RS16110 or BMQ_RS11535 or BMQ_RS21910 or BMQ_RS24205 or BMQ_RS25090 or BMQ_RS25085 or BMQ_RS14235 or BMQ_RS04330.
- Hydroxymethylglutaryl-CoA → Acetoacetate + Acetyl-CoA in the cytosol. Hydroxymethylglutaryl-CoA lyase (EC 4.1.3.4), encoded by BMQ_RS21265 or BMQ_RS04825.
- D-Malate + NAD+ → CO2 + NADH + Pyruvate in the cytosol. malate decarboxylating oxidoreductase (decarboxylating) (EC 1.1.1.83), encoded by BMQ_RS09580 and BMQ_RS09580.
- Acetoacetyl-CoA + H+ + NADPH → (S)-3-hydroxybutanoyl-CoA(4-) + NADP+ in the cytosol. acetoacetyl-CoA reductase reversible, encoded by BMQ_RS11510 or BMQ_RS25095.
- (S,S)-2,3-Butanediol + NAD+ ⇌ (S)-Acetoin + H+ + NADH in the cytosol. (S,S)-Butane-2,3-diol:NAD+ oxidoreductase (EC 1.1.1.76), encoded by BMQ_RS09200.
- H2O + NADP+ + Succinic semialdehyde ⇌ 2 H+ + NADPH + Succinate in the cytosol. succinate-semialdehyde dehydrogenase (NADP), reversible (EC 1.2.1.16), encoded by BMQ_RS19620 or BMQ_RS07075.

Subsystem: Butanoate metabolism